MAGs_co_7478 (ParkinsonLab/ChickenGIT_modeling): purine deoxyribonucleosides degradation I
Organism: an organism or community that the file does not name
11 reactions and 2 genes.

- Phosphate + Adenosine <-> Ribose 1-phosphate + Adenine in the cytosol. Adenosine:phosphate alpha-D-ribosyltransferase (EC 2.4.2.1), encoded by MAGs_co_7478_fna228_1560_871.
- Phosphate + Deoxyadenosine <-> Adenine + deoxyribose-1-phosphate in the cytosol. Deoxyadenosine:orthophosphate ribosyltransferase (EC 2.4.2.1), encoded by MAGs_co_7478_fna228_1560_871.
- Phosphate + Deoxyguanosine <-> deoxyribose-1-phosphate + Guanine in the cytosol. Deoxyguanosine:orthophosphate ribosyltransferase (EC 2.4.2.2, 2.4.2.4), encoded by MAGs_co_7478_fna228_1560_871 or MAGs_co_7478_fna247_428_1390.
- Phosphate + Guanosine <-> Ribose 1-phosphate + Guanine in the cytosol. guanosine:phosphate alpha-D-ribosyltransferase (EC 2.4.2.1), encoded by MAGs_co_7478_fna228_1560_871.
- Phosphate + Inosine <-> Ribose 1-phosphate + HYXN in the cytosol. inosine:phosphate alpha-D-ribosyltransferase (EC 2.4.2.1), encoded by MAGs_co_7478_fna228_1560_871.
- Phosphate + Deoxyinosine <-> deoxyribose-1-phosphate + HYXN in the cytosol. Deoxyinosine:orthophosphate ribosyltransferase (EC 2.4.2.2, 2.4.2.4), encoded by MAGs_co_7478_fna228_1560_871 or MAGs_co_7478_fna247_428_1390.
- Phosphate + Deoxyuridine <-> Uracil + deoxyribose-1-phosphate in the cytosol. deoxyuridine:orthophosphate 2-deoxy-D-ribosyltransferase (EC 2.4.2.2, 2.4.2.4), encoded by MAGs_co_7478_fna228_1560_871 or MAGs_co_7478_fna247_428_1390.
- Phosphate + Nebularine <-> Ribose 1-phosphate + Purine in the cytosol. purine-nucleoside:phosphate ribosyltransferase (EC 2.4.2.1), encoded by MAGs_co_7478_fna228_1560_871.
- Phosphate + N-Ribosylnicotinamide -> H+ + Ribose 1-phosphate + Nicotinamide in the cytosol. N-Ribosylnicotinamide:orthophosphate ribosyltransferase (EC 2.4.2.1), encoded by MAGs_co_7478_fna228_1560_871.
- Phosphate + Nicotinate D-ribonucleoside -> H+ + Ribose 1-phosphate + Niacin in the cytosol. Nicotinate D-ribonucleoside:orthophosphate ribosyltransferase (EC 2.4.2.1), encoded by MAGs_co_7478_fna228_1560_871.
- Phosphate + Xanthosine -> Ribose 1-phosphate + XAN in the cytosol. Xanthosine:orthophosphate ribosyltransferase (EC 2.4.2.1), encoded by MAGs_co_7478_fna228_1560_871.